Arginine and proline metabolism in Staphylococcus aureus subsp aureus 21189
Subsystem of AGORA2 Staphylococcus aureus subsp aureus 21189, a genome-scale metabolic model of Staphylococcus aureus subsp aureus 21189, version 2.01. It holds 25 reactions and 27 genes.

1. 5-deoxyadenosine nuclosidase
   5-Deoxyadenosine + H2O → 5-deoxyribose + Adenine  (cytosol)

2. acetylornithine transaminase, EC 2.6.1.11
   N(2)-acetyl-L-ornithine + 2-Oxoglutarate ⇌ 2-acetamido-5-oxopentanoate + L-glutamate  (cytosol)
   Genes: 904725.3.208_7.peg

3. ornithine transacetylase, EC 2.3.1.35
   N(2)-acetyl-L-ornithine + L-glutamate ⇌ N-acetyl-L-glutamate(2-) + Ornithine  (cytosol)
   Genes: 904725.3.2162_17.peg

4. acetylglutamate kinase, EC 2.7.2.8
   N-acetyl-L-glutamate(2-) + ATP → N-acetyl-L-gamma-glutamyl phosphate(3-) + ADP  (cytosol)
   Genes: 904725.3.209_19_1.peg

5. ornithine cyclodeaminase, EC 4.3.1.12
   Ornithine → Ammonium + L-proline  (cytosol)
   Genes: 904725.3.278.peg

6. L-ProlineNADP+ 5-oxidoreductase, EC 1.5.1.2
   NADP+ + L-proline ⇌ 1-Pyrroline-5-carboxylate + 2 H+ + NADPH  (cytosol)
   Genes: SA21189_RS14570

7. L-ProlineNAD+ 5-Oxidoreductase, EC 1.5.1.2, 1.5.99.8
   NAD+ + L-proline → 1-Pyrroline-5-carboxylate + 2 H+ + NADH  (cytosol)
   Genes: SA21189_RS14570

8. Proline Dehydrogenase, EC 1.5.-.-, 1.5.99.8
   FAD + L-proline → 1-Pyrroline-5-carboxylate + FADH2 + H+  (cytosol)
   Genes: SA21189_RS12835

9. ornithine transaminase, EC 2.6.1.13
   2-Oxoglutarate + Ornithine → L-Glutamate 5-semialdehyde + L-glutamate  (cytosol)
   Genes: SA21189_RS05205

10. Adenosylmethionine Decarboxylase, EC 4.1.1.50
   S-Adenosyl-L-methionine + H+ → S-Adenosylmethioninamine + CO2  (cytosol)

11. allophanate hydrolase, EC 3.5.1.54
   Allophanate + H2O + 3 H+ → 2 CO2 + 2 Ammonium  (cytosol)
   Genes: (SA21189_RS10735 or SA21189_RS11350) and (SA21189_RS11355 or SA21189_RS10740)

12. amidase, EC 3.5.1.4
   4-Guanidinobutanamide + H2O → 4-Guanidinobutanoate + Ammonium  (cytosol)
   Genes: SA21189_RS14920

13. amidase, EC 3.5.1.4
   H2O + 2-Phenylacetamide → Ammonium + phenylacetate  (cytosol)
   Genes: SA21189_RS14920

14. amidase, EC 3.5.1.4
   Acetamide + H2O → Acetate + Ammonium  (cytosol)
   Genes: SA21189_RS14920

15. amidase, EC 3.5.1.4
   Acrylamide + H2O → acrylate + Ammonium  (cytosol)
   Genes: SA21189_RS14920

16. Arginine deiminase, EC 3.5.3.6
   L-arginine + H2O → L-citrulline + Ammonium  (cytosol)
   Genes: SA21189_RS06260

17. arginine decarboxylase, EC 4.1.1.19
   L-arginine + H+ → agmatinium(2+) + CO2  (cytosol)
   Genes: SA21189_RS08770

18. agmatinase, EC 3.5.3.11
   agmatinium(2+) + H2O → Putrescine + Urea  (cytosol)

19. urease, EC 3.5.1.5
   H2O + 2 H+ + Urea → CO2 + 2 Ammonium  (cytosol)
   Genes: (SA21189_RS04305 and SA21189_RS04315 and SA21189_RS04310) or (SA21189_RS04285 and SA21189_RS04290 and SA21189_RS04295 and SA21189_RS04300)

20. Carbamate kinase, EC 2.7.2.2
   ATP + CO2 + Ammonium ⇌ ADP + Carbamoyl phosphate + 2 H+  (cytosol)
   Genes: SA21189_RS09805 or SA21189_RS06275

21. L-Erythro-4-Hydroxyglutamate:2-Oxoglutarate Aminotransferase, EC 2.6.1.1
   2-Oxoglutarate + erythro-4-hydroxy-L-glutamate(1-) → 4-hydroxy-2-oxoglutarate(2-) + L-glutamate  (cytosol)
   Genes: SA21189_RS05595 or SA21189_RS10345

22. methylthioadenosine nucleosidase, EC 3.2.2.16
   5-Methylthioadenosine + H2O → 5-Methylthio-D-ribose + Adenine  (cytosol)
   Genes: SA21189_RS11315 and SA21189_RS11315

23. Nitric Oxide Synthase (Intermediate Forming), EC 1.14.13.39
   L-arginine + H+ + NADPH + O2 → H2O + NADP+ + N-(omega)-Hydroxyarginine  (cytosol)
   Genes: SA21189_RS10235

24. N-(omega)-Hydroxyarginine,NADPH:oxygen oxidoreductase (nitric-oxide-forming), EC 1.14.13.165
   NADPH + 2 N-(omega)-Hydroxyarginine + 2 O2 → 2 L-citrulline + 2 H2O + H+ + NADP+ + 2 Nitric oxide  (cytosol)
   Genes: SA21189_RS10235

25. Proline dehydrogenase (trans-4-Hydroxy-L-proline), EC 1.5.99.8
   trans-4-hydroxy-L-proline + FAD ⇌ L-1-Pyrroline-3-hydroxy-5-carboxylate + FADH2 + H+  (cytosol)
   Genes: SA21189_RS12835